D-Glutamine and D-glutamate metabolism in an organism or community that the file does not name
Subsystem of Longilinea_sp (FreilichLab/Supplementary_methanogenesis), a genome-scale metabolic model of an organism or community that the file does not name. It holds 3 reactions and 1 gene.
The model file names no subsystems; reactions are grouped by the subsystem or pathway that their identifiers have in BiGG, VMH, KEGG or MetaCyc, so a group may be only a fragment of its pathway.

reaction | equation | compartment | EC | gene rule | PMID
UDP-N-acetylmuramate:L-alanine ligase (ADP-forming) | UDP-MurNAc + L-Alanine + ATP => Phosphate + H+ + UDP-N-acetylmuramoyl-L-alanine + ADP | cytosol_0 | 6.3.2.8 | - | -
UDP-N-acetylmuramoyl-L-alanine:D-glutamate ligase(ADP-forming) | UDP-N-acetylmuramoyl-L-alanine + D-Glutamate + ATP => Phosphate + H+ + UDP-N-acetylmuramoyl-L-alanyl-D-glutamate + ADP | cytosol_0 | 6.3.2.9 | - | -
glutamate racemase | L-Glutamate <=> D-Glutamate | cytosol_0 | 5.1.1.3 | fig_6666666_929602_peg_2692 | -